Path2Models BMID000000142243: Alanine, aspartate and glutamate metabolism
Organism: Desulfitobacterium dichloroeliminans (strain LMG P-21439 / DCA1)
25 reactions and 25 genes.
The model assigns no subsystems; reactions are grouped by the KEGG pathway of their KEGG reaction, so a group may be only a fragment of its pathway. Arrows are two-way because the pipeline did not curate directions.

reaction | equation | compartment | EC | gene rule | PMID
5-phosphoribosylamine:diphosphate phospho-alpha-D-ribosyltransferase (glutamate-amidating) | H2O + L-glutamine zwitterion + 5-phosphoribosyl diphosphate <=> diphosphate(3-) + 5-phosphonato-D-ribosylaminium(1-) + L-glutamate | intracellular | 2.4.2.14 | Desdi_1221 | -
hydrogen-carbonate:L-glutamine amido-ligase (ADP-forming, carbamate-phosphorylating) | H2O + 2 ATP + L-glutamine zwitterion + bicarbonate <=> 2 H(+) + carbamoyl phosphate(2-) + 2 ADP + L-glutamate + phosphate | intracellular | 6.3.5.5 | Desdi_0885 or Desdi_2767 or Desdi_2768 | -
carbamoyl-phosphate:L-aspartate carbamoyltransferase | H(+) + N-carbamoyl-L-aspartate(2-) + phosphate <=> carbamoyl phosphate(2-) + L-aspartate(1-) | intracellular | 2.1.3.2 | Desdi_2770 | -
IMP:L-aspartate ligase (GDP-forming) | H(+) + IMP(2-) + L-aspartate(1-) + GTP <=> 2 H(+) + GDP(2-) + N(6)-(1,2-dicarboxylatoethyl)-AMP(4-) + phosphate | intracellular | 6.3.4.4 | Desdi_3507 | -
N6-(1,2-dicarboxyethyl)AMP AMP-lyase (fumarate-forming) | AMP + fumarate(2-) <=> N(6)-(1,2-dicarboxylatoethyl)-AMP(4-) | intracellular | 4.3.2.2 | Desdi_1219 | -
L-aspartate:L-glutamine amido-ligase (AMP-forming) | H2O + ATP + L-glutamine zwitterion + L-aspartate(1-) <=> H(+) + diphosphate(3-) + AMP + L-asparagine zwitterion + L-glutamate | intracellular | 6.3.5.4 | Desdi_0805 or Desdi_2142 or Desdi_0685 or Desdi_2425 or Desdi_3301 | -
L-Asparagine amidohydrolase | NH4(+) + L-aspartate(1-) <=> L-asparagine zwitterion + H2O | intracellular | 3.5.1.1, 3.5.1.38, 3.5.5.4 | Desdi_2142 or Desdi_0805 | -
L-aspartate:ammonia ligase (AMP-forming) | H(+) + diphosphate(3-) + AMP + L-asparagine zwitterion <=> NH4(+) + ATP + L-aspartate(1-) | intracellular | 6.3.1.1, 6.3.5.4 | Desdi_0805 or Desdi_2142 | -
aspartate racemase | D-aspartate(1-) <=> L-aspartate(1-) | intracellular | 5.1.1.13 | Desdi_0200 or Desdi_0820 | -
L-Aspartic acid:oxygen oxidoreductase (deaminating) | H2O + dioxygen + L-aspartate(1-) <=> NH4(+) + hydrogen peroxide + oxaloacetate | intracellular | 1.4.3.15, 1.4.3.16, 1.4.3.2 | Desdi_0089 | -
L-Aspartate ammonia-lyase | NH4(+) + fumarate(2-) <=> L-aspartate(1-) | intracellular | 3.5.1.38, 4.3.1.1 | Desdi_3068 | -
L-Aspartate:2-oxoglutarate aminotransferase | oxaloacetate + L-glutamate <=> 2-oxoglutarate + L-aspartate(1-) | intracellular | 2.6.1.1 | Desdi_1565 | -
L-Glutamate:NADP+ oxidoreductase (transaminating) | H(+) + 2-oxoglutarate + L-glutamine zwitterion + NADPH <=> NADP(+) + 2 L-glutamate | intracellular | 1.4.1.13 | Desdi_0685 or Desdi_2425 or Desdi_3301 or Desdi_1565 or Desdi_3476 or Desdi_0805 | -
L-glutamate:NAD+ oxidoreductase (transaminating) | H(+) + NADH(2-) + 2-oxoglutarate + L-glutamine zwitterion <=> NAD(+) + 2 L-glutamate | intracellular | 1.4.1.14 | Desdi_0685 or Desdi_2425 or Desdi_3301 or Desdi_1565 or Desdi_3476 or Desdi_0805 | -
L-Glutamate:NADP+ oxidoreductase (deaminating) | H2O + NADP(+) + L-glutamate <=> H(+) + NH4(+) + 2-oxoglutarate + NADPH | intracellular | 1.4.1.13, 1.4.1.2, 1.4.1.3, 1.4.1.4 | Desdi_3476 or Desdi_0685 or Desdi_1565 or Desdi_2425 or Desdi_3301 | -
L-glutamate:NAD+ oxidoreductase (deaminating) | H2O + NAD(+) + L-glutamate <=> H(+) + NADH(2-) + NH4(+) + 2-oxoglutarate | intracellular | 1.4.1.2, 1.4.1.3, 1.4.1.4 | Desdi_3476 or Desdi_0685 or Desdi_1565 or Desdi_2425 or Desdi_3301 | -
L-Alanine:2-oxoglutarate aminotransferase | pyruvate + L-glutamate <=> 2-oxoglutarate + L-alanine zwitterion | intracellular | 2.6.1.2 | Desdi_3158 or Desdi_1565 | -
L-Alanine:NAD+ oxidoreductase (deaminating) | H2O + L-alanine zwitterion + NAD(+) <=> H(+) + NADH(2-) + NH4(+) + pyruvate | intracellular | 1.4.1.1 | Desdi_3158 | -
L-Glutamate:ammonia ligase (ADP-forming) | H(+) + L-glutamine zwitterion + ADP + phosphate <=> NH4(+) + ATP + L-glutamate | intracellular | 6.3.1.2 | Desdi_0681 or Desdi_0806 or Desdi_1048 | -
L-glutamine:D-fructose-6-phosphate isomerase (deaminating) | L-glutamine zwitterion + beta-D-fructofuranose 6-phosphate(2-) <=> 2-ammonio-2-deoxy-D-glucopyranose 6-phosphate(1-) + L-glutamate | intracellular | 2.6.1.16 | Desdi_0623 | -
L-Glutamine amidohydrolase | H2O + L-glutamine zwitterion <=> NH4(+) + L-glutamate | intracellular | 1.4.1.13, 1.4.7.1, 3.5.1.2, 3.5.1.38, 4.3.3.6, 6.3.5.4, 6.3.5.5 | Desdi_0681 or Desdi_0806 or Desdi_1048 | -
L-Alanine:glyoxylate aminotransferase | pyruvate + glycine <=> L-alanine zwitterion + glyoxylate | intracellular | 2.6.1.44 | Desdi_3158 | -
L-alanine:oxaloacetate aminotransferase | pyruvate + L-aspartate(1-) <=> L-alanine zwitterion + oxaloacetate | intracellular | 2.6.1.12 | Desdi_3158 | -
L-Citrulline:L-aspartate ligase (AMP-forming) | H(+) + diphosphate(3-) + AMP + (N(omega)-L-arginino)succinate(1-) <=> L-citrulline zwitterion + ATP + L-aspartate(1-) | intracellular | 6.3.4.5 | Desdi_0581 | -
2-(Nomega-L-arginino)succinate arginine-lyase (fumarate-forming) | L-argininium(1+) + fumarate(2-) <=> (N(omega)-L-arginino)succinate(1-) | intracellular | 4.3.2.1 | Desdi_0582 | -

Genes: Desdi_1221, Desdi_1219, Desdi_3507, Desdi_0885, Desdi_2767, Desdi_2768, Desdi_2770, Desdi_0805, Desdi_2142, Desdi_0685, Desdi_2425, Desdi_3301, Desdi_0200, Desdi_0820, Desdi_0089, Desdi_1565, Desdi_0581, Desdi_3068, Desdi_0582, Desdi_3158, Desdi_3476, Desdi_0681, Desdi_0806, Desdi_1048, Desdi_0623